Aminobenzoate degradation in Acinetobacter calcoaceticus subsp anitratus XM1570
Subsystem of AGORA2 Acinetobacter calcoaceticus subsp anitratus XM1570, a genome-scale metabolic model of Acinetobacter calcoaceticus subsp anitratus XM1570, version 2.01. It holds 6 reactions and 13 genes.

1. 4 Hydroxybenzaldehyde NADP oxidoreductase (4HBALDDH)
   4-Hydroxybenzaldehyde (iJN746) + H2O + NADP+ => 4-hydroxybenzoate + 2 H+ + NADPH  (cytosol)
   Genes: WP_002121544.1

2. 4 hydroxybenzoate carboxy lyase phenol forming (4HBZCL)
   4-hydroxybenzoate + H+ <=> CO2 + Phenol  (cytosol)
   Genes: B855_RS13685 or WP_005066701.1

3. Aryl dialkyl phosphate hydrolase (ADAPH)
   Aryl dialkyl phosphate + H2O <=> Dialkyl phosphate + H+ + Phenol  (cytosol)
   Genes: WP_017481537.1 or B855_RS10855

4. 4-Nitrophenyl phosphate phosphohydrolase (4NTPPH2), EC 3.1.3.1, 3.1.3.2, 3.1.3.41
   4-nitrophenyl phosphate(2-) + H2O => H+ + phosphate + 4-Hydroxynitrobenzene, p-Nitrophenol  (cytosol)
   Genes: WP_001047021.1 or WP_017482025.1 or B855_RS15600 or WP_017480491.1 or B855_RS00380

5. ATP:anthranilate N-adenylyltransferase (AAT)
   anthranilate + ATP <=> N-Adenylylanthranilate + Diphosphate  (cytosol)
   Genes: B855_RS11540

6. Digallate acylhydrolase (DGLTAH)
   Digallate + H2O <=> 2 Gallate + H+  (cytosol)
   Genes: WP_017481003.1 or WP_017481033.1

Genes: WP_002121544.1, B855_RS13685, WP_005066701.1, WP_001047021.1, WP_017482025.1, B855_RS15600, WP_017480491.1, B855_RS00380, B855_RS11540, WP_017481537.1, B855_RS10855, WP_017481003.1, WP_017481033.1